Fatty Acid Metabolism in an organism or community that the file does not name
Subsystem of JB_bin_2_pep (JianfengLiu1/Biohydrogen_GEMs_iMeta), a genome-scale metabolic model of an organism or community that the file does not name. It holds 7 reactions.
The model file names no subsystems; reactions are grouped by the subsystem or pathway that their identifiers have in BiGG, VMH, KEGG or MetaCyc, so a group may be only a fragment of its pathway.

reaction | equation | compartment | EC | gene rule | PMID
FAO11 | ATP + 8 CoA + 6 FAD + 7 H2O + Hexadecenoate (n-C16:1) + 7 NAD+ => 8 Acetyl-CoA + AMP + 6 FADH2 + 7 H+ + 7 NADH + Diphosphate | cytosol | - | - | -
Fatty acid oxidation (octadecanoate) | ATP + 9 CoA + 8 FAD + 8 H2O + 8 NAD+ + Octadecanoate (n-C18:0) => 9 Acetyl-CoA + AMP + 8 FADH2 + 8 H+ + 8 NADH + Diphosphate | cytosol | - | - | -
Fatty acid synthase  n C100 | 3 H+ + Malonyl CoA + 2 NADPH + Octanoate (n-C8:0) => CO2 + CoA + Decanoate (n-C10:0) + H2O + 2 NADP+ | cytosol | 2.3.1.85 | - | -
Fatty acid synthase  n C120 | Decanoate (n-C10:0) + 3 H+ + Malonyl CoA + 2 NADPH => CO2 + CoA + Dodecanoate (n-C12:0) + H2O + 2 NADP+ | cytosol | 2.3.1.85 | - | -
Fatty acid synthase  n C140 | Dodecanoate (n-C12:0) + 3 H+ + Malonyl CoA + 2 NADPH => CO2 + CoA + H2O + 2 NADP+ + Tetradecanoate (n-C14:0) | cytosol | 2.3.1.85 | - | -
Fatty acid synthase  n C160 | 3 H+ + Malonyl CoA + 2 NADPH + Tetradecanoate (n-C14:0) => CO2 + CoA + H2O + Hexadecanoate (n-C16:0) + 2 NADP+ | cytosol | 2.3.1.85 | - | -
Fatty acid synthase  n C181 | 4 H+ + Hexadecanoate (n-C16:0) + Malonyl CoA + 3 NADPH + O2 => CO2 + CoA + 3 H2O + 3 NADP+ + Octadecenoate (n-C18:1) | cytosol | - | - | -